CDP-6-deoxy-D-gulose biosynthesis in an organism or community that the file does not name
Subsystem of Faecimonas_intestinavium_corn_gapFilled_adapted (ParkinsonLab/Chicken_microbiome), a genome-scale metabolic model of an organism or community that the file does not name. It holds 5 reactions and 1 gene.

1. alpha-D-Glucose 1-phosphate 1,6-phosphomutase, EC 5.4.2.2, 2.7.5.1
   Glucose-1-phosphate <=> D-glucose-6-phosphate  (cytosol)
   Genes: k141_185_2455_3771

2. D-Ribose 1,5-phosphomutase, EC 5.4.2.2, 2.7.5.1
   Ribose 1-phosphate <=> ribose-5-phosphate  (cytosol)
   Genes: k141_185_2455_3771

3. alpha-D-Hexose 1-phosphate 1,6-phosphomutase, EC 5.4.2.2, 2.7.5.1
   alpha-D-Hexose 1-phosphate <=> alpha-D-Hexose 6-phosphate  (cytosol)
   Genes: k141_185_2455_3771

4. alpha-D-glucose 1,6-phosphomutase, EC 5.4.2.2, 2.7.5.1
   Glucose-1-phosphate <=> beta-D-Glucose 6-phosphate  (cytosol)
   Genes: k141_185_2455_3771

5. D-Ribose 1,5-phosphomutase, EC 5.4.2.2, 2.7.5.1
   Ribose 1-phosphate <=> alpha-D-Ribose 5-phosphate  (cytosol)
   Genes: k141_185_2455_3771